Urea cycle in Clostridium sporogenes ATCC 15579
Subsystem of AGORA 1.03 Clostridium sporogenes ATCC 15579, a genome-scale metabolic model of Clostridium sporogenes ATCC 15579. It holds 4 reactions and 4 genes.

- L-Glutamate 5-semialdehyde => 1-Pyrroline-5-carboxylate + H2O + H+ in the cytosol. L-Glutamate 5-Semialdehyde Dehydratase (Spontaneous), no gene assigned.
- Carbamoyl phosphate + Ornithine <=> L-citrulline + H+ + phosphate in the cytosol. ornithine carbamoyltransferase (EC 2.1.3.3), encoded by 6666666.58973.peg.2048 or 6666666.58973.peg.2337.
- H+ + Ornithine => CO2 + Putrescine in the cytosol. Ornithine Decarboxylase (EC 4.1.1.17), encoded by 6666666.58973.peg.467.
- S-Adenosylmethioninamine + Putrescine => 5-Methylthioadenosine + H+ + Spermidine in the cytosol. Spermidine Synthase (EC 2.5.1.16), encoded by 6666666.58973.peg.1783.

Genes: 6666666.58973.peg.2048, 6666666.58973.peg.2337, 6666666.58973.peg.467, 6666666.58973.peg.1783